# Cardiolipin Biosynthesis CL(i-15:0/i-15:0/i-15:0/a-25:0) (PW599907)

Organism: Bos taurus
Category: Metabolic
Propagated by homology from PW451616

## Description
Cardiolipin (CL) is an important component of the inner mitochondrial membrane where it constitutes about 20% of the total lipid composition. It is essential for the optimal function of numerous enzymes that are involved in mitochondrial energy metabolism (Wikipedia). Cardiolipin biosynthesis occurs mainly in the mitochondria, but there also exists an alternative synthesis route for CDP-diacylglycerol that takes place in the endoplasmic reticulum. This second route may supplement this pathway. All membrane-localized enzymes are coloured dark green in the image. First, dihydroxyacetone phosphate (or glycerone phosphate) from glycolysis is used by the cytosolic enzyme glycerol-3-phosphate dehydrogenase [NAD(+)] to synthesize sn-glycerol 3-phosphate. Second, the mitochondrial outer membrane enzyme glycerol-3-phosphate acyltransferase esterifies an acyl-group to the sn-1 position of sn-glycerol 3-phosphate to form 1-acyl-sn-glycerol 3-phosphate (lysophosphatidic acid or LPA). Third, the enzyme 1-acyl-sn-glycerol-3-phosphate acyltransferase converts LPA into phosphatidic acid (PA or 1,2-diacyl-sn-glycerol 3-phosphate) by esterifying an acyl-group to the sn-2 position of the glycerol backbone. PA is then transferred to the inner mitochondrial membrane to continue cardiolipin synthesis. Fourth, magnesium-dependent phosphatidate cytidylyltransferase catalyzes the conversion of PA into CDP-diacylglycerol. Fifth, CDP-diacylglycerol--glycerol-3-phosphate 3-phosphatidyltransferase synthesizes phosphatidylglycerophosphate (PGP). Sixth, phosphatidylglycerophosphatase and protein-tyrosine phosphatase dephosphorylates PGP to form phosphatidylglycerol (PG). Last, cardiolipin synthase catalyzes the synthesis of cardiolipin by transferring a phosphatidyl group from a second CDP-diacylglycerol to PG. It requires a divalent metal cation cofactor.

## Proteins
Glycerol-3-phosphate dehydrogenase [NAD(+)], cytoplasmic (GPD1, Q5EA88); Glycerol-3-phosphate dehydrogenase [NAD(+)], cytoplasmic (GPD1, Q2HJE6); Phosphatidate cytidylyltransferase 2 (CDS2, A0JNC1); CDP-diacylglycerol--glycerol-3-phosphate 3-phosphatidyltransferase, mitochondrial (PGS1, Q2KJ28); Glycerol-3-phosphate acyltransferase; 1-Acyl-sn-glycerol-3-phosphate acyltransferase epsilon; Phosphatidylglycerophosphatase and protein-tyrosine phosphatase 1; Cardiolipin synthase

## Genes in the diagram
GPAM, AGPAT4, PTPMT1, CRLS1

## Metabolites
CDP-DG(i-15:0/a-25:0); CDP-DG(i-15:0/i-15:0); Coenzyme A; Cytidine monophosphate; Cytidine triphosphate; Dihydroxyacetone phosphate; Glycerol 3-phosphate; Hydrogen Ion; Isopentadecanoyl-CoA; LysoPA(i-15:0/0:0); NAD; NADH; PA(i-15:0/i-15:0); PG(16:0/16:0); Phosphate; Pyrophosphate; Water

## Reactions among these elements
1. Dihydroxyacetone phosphate + NADH => Glycerol 3-phosphate + NAD; catalysed by Glycerol-3-phosphate dehydrogenase [NAD(+)], cytoplasmic (GPD1)
2. Isopentadecanoyl-CoA + Glycerol 3-phosphate => Coenzyme A + LysoPA(i-15:0/0:0); catalysed by Glycerol-3-phosphate acyltransferase